One subsystem of 2014_09_19_dead (marichards/methanococcus), a genome-scale metabolic model of an organism or community that the file does not name: 6 reactions and 6 genes.
The model file names no subsystems; reactions are grouped by the subsystem or pathway that their identifiers have in BiGG, VMH, KEGG or MetaCyc, so a group may be only a fragment of its pathway.

- H + NADPH + Oxidized_glutathione => NADP + 2 GSH in the cytosol. glutathione:NADP+ oxidoreductase (EC 1.6.4.2, 1.8.1.7), encoded by mmp1332.
- H2O + GSH => L-Glutamate + Cys-Gly in the cytosol. glutathione hydralase (periplasmic) (EC 2.3.2.2, 3.4.11.4), no gene assigned.
- H2O + Cys-Gly <=> Glycine + L-Cysteine in the cytosol. membrane alanyl aminopeptidase (EC 3.4.11.2, 3.4.11.1, 3.4.11.23, 3.4.13.3), encoded by mmp1204 or mmp1444.
- ATP + Glycine + gamma-Glutamylcysteine => H + Phosphate + ADP + GSH in the cytosol. gamma-L-Glutamyl-L-cysteine:glycine ligase (ADP-forming) (EC 6.3.2.3), encoded by mmp1600.
- ATP + L-Glutamate + L-Cysteine => H + Phosphate + ADP + gamma-Glutamylcysteine in the cytosol. L-Glutamate:L-cysteine gamma-ligase (ADP-forming) (EC 6.3.2.2), encoded by mmp0437.
- NADP + D-threo-Isocitrate <=> CO2 + NADPH + 2-oxoglutarate in the cytosol. Isocitrate:NADP+ oxidoreductase (decarboxylating) (EC 1.1.1.42), encoded by mmp0880.

Genes: mmp1204, mmp1444, mmp1332, mmp1600, mmp0437, mmp0880

Subsystem: Glutathione metabolism